One subsystem of cmtKEGG (sysbiomics/Cordyceps_militaris-GEM), a genome-scale metabolic model of an organism or community that the file does not name: 13 reactions and 18 genes.

1. tamoxifen,NADPH:oxygen oxidoreductase (N-oxide-forming), EC 1.14.13.8
   NADPH + Oxygen + H+ + Tamoxifen => H2O + NADP+ + Tamoxifen N-oxide  (system)
   Genes: CCM_05972 or CCM_06484 or CCM_08923
   Note: Included by getKEGGModelFromOrganism (without HMMs)

2. 4-glutathionyl cyclophosphamide hydrolase, EC 2.5.1.18
   Glutathione + Aldophosphamide => H2O + 4-Glutathionyl cyclophosphamide  (system)
   Genes: CCM_01615 or CCM_02411 or CCM_02549 or CCM_03961 or CCM_03992 or CCM_05274 or CCM_06544 or CCM_09672
   Note: Included by getKEGGModelFromOrganism (without HMMs)

3. alcophosphamide:NAD+ oxidoreductase, EC 1.1.1.1
   NADH + H+ + Aldophosphamide => NAD+ + Alcophosphamide  (system)
   Genes: CCM_09050 or CCM_00451 or CCM_02484 or CCM_07377
   Note: Included by getKEGGModelFromOrganism (without HMMs)

4. carboxyphosphamide:NAD+ oxidoreductase, EC 1.2.1.5
   H2O + NAD+ + Aldophosphamide => NADH + H+ + Carboxyphosphamide  (system)
   Genes: CCM_08195
   Note: Included by getKEGGModelFromOrganism (without HMMs)

5. carboxyphosphamide:NADP+ oxidoreductase, EC 1.2.1.5
   H2O + NADP+ + Aldophosphamide => NADPH + H+ + Carboxyphosphamide  (system)
   Genes: CCM_08195
   Note: Included by getKEGGModelFromOrganism (without HMMs)

6. 2-phenyl-1,3-propanediol monocarbamate:NAD+ oxidoreductase, EC 1.1.1.1
   NAD+ + 2-Phenyl-1,3-propanediol monocarbamate => NADH + H+ + 3-Carbamoyl-2-phenylpropionaldehyde  (system)
   Genes: CCM_09050 or CCM_00451 or CCM_02484 or CCM_07377
   Note: Included by getKEGGModelFromOrganism (without HMMs)

7. 3-carbamoyl-2-phenylpropionaldehyde:NAD+ oxidoreductase, EC 1.2.1.5
   H2O + NAD+ + 3-Carbamoyl-2-phenylpropionaldehyde => NADH + H+ + 3-Carbamoyl-2-phenylpropionic acid  (system)
   Genes: CCM_08195
   Note: Included by getKEGGModelFromOrganism (without HMMs)

8. 4-hydroxy-5-phenyltetrahydro-1,3-oxazin-2-one:NAD+ oxidoreductase, EC 1.1.1.1
   NAD+ + 4-Hydroxy-5-phenyltetrahydro-1,3-oxazin-2-one => NADH + H+ + 5-Phenyl-1,3-oxazinane-2,4-dione  (system)
   Genes: CCM_09050 or CCM_00451 or CCM_02484 or CCM_07377
   Note: Included by getKEGGModelFromOrganism (without HMMs)

9. Citalopram:oxygen oxidoreductase(deaminating)(flavin-containing), EC 1.4.3.4
   H2O + Oxygen + Citalopram => Hydrogen peroxide + Dimethylamine + Citalopram aldehyde  (system)
   Genes: CCM_00142 or CCM_01805
   Note: Included by getKEGGModelFromOrganism (without HMMs)

10. Demethylcitalopram:oxygen oxidoreductase(deaminating)(flavin-containing), EC 1.4.3.4
   H2O + Oxygen + Demethylcitalopram => Hydrogen peroxide + Methylamine + Citalopram aldehyde  (system)
   Genes: CCM_00142 or CCM_01805
   Note: Included by getKEGGModelFromOrganism (without HMMs)

11. didemethylcitalopram:oxygen oxidoreductase(deaminating)(flavin-containing), EC 1.4.3.4
   H2O + Oxygen + Didemethylcitalopram => Ammonia + Hydrogen peroxide + Citalopram aldehyde  (system)
   Genes: CCM_00142 or CCM_01805
   Note: Included by getKEGGModelFromOrganism (without HMMs)

12. rxn11807
   Aldophosphamide => Acrolein + Phosphoramide mustard  (system)
   Note: Included by getKEGGModelFromOrganism (without HMMs). Spontaneous reaction

13. rxn11817
   Aldoifosfamide => Acrolein + Isophosphoramide mustard  (system)
   Note: Included by getKEGGModelFromOrganism (without HMMs). Spontaneous reaction

Genes: CCM_05972, CCM_06484, CCM_08923, CCM_01615, CCM_02411, CCM_02549, CCM_03961, CCM_03992, CCM_05274, CCM_06544, CCM_09672, CCM_09050, CCM_00451, CCM_02484, CCM_07377, CCM_08195, CCM_00142, CCM_01805

Subsystem: Drug metabolism - cytochrome P450